One subsystem of 378_genome (pavan-kumar-s/community_modelling), a genome-scale metabolic model of an organism or community that the file does not name: 6 reactions and 6 genes.

reaction | equation | compartment | EC | gene rule | PMID
2,5-Diamino-6-hydroxy-4-(5-phosphoribosylamino)-pyrimidine 2-aminohydrolase | H+ + H2O + 2,5-Diamino-6-(5'-phosphoribosylamino)-4-pyrimidineone => NH3 + 5-Amino-6--5-phosphoribosylaminouracil | cytosol | 3.5.4.26 | NODE_3_341385_340456 | -
D-ribulose 5-phosphate formate-lyase (L-3,4-dihydroxybutan-2-one 4-phosphate-forming) | D-Ribulose5-phosphate => H+ + Formate + 3-4-dihydroxy-2-butanone4-phosphate | cytosol | 4.1.99.12 | NODE_3_564289_565485 | -
5-amino-6-(D-ribitylamino)uracil butanedionetransferase | 4--1-D-Ribitylamino-5-aminouracil + 3-4-dihydroxy-2-butanone4-phosphate <=> H+ + 2 H2O + Phosphate + 6-7-Dimethyl-8--1-D-ribityllumazine | cytosol | 2.5.1.78 | NODE_4_10240_9767 | -
GTP 8,9-hydrolase (phosphate-forming) | 3 H2O + GTP => 2 H+ + 2 Phosphate + 2-Amino-5-formylamino-6-(5-phosphoribosylamino)pyrimidin-4(3H)-one | cytosol | 3.5.4.29 | NODE_2_357606_357064 or NODE_3_564274_565476 | -
2,5-diamino-6-ribitylamino-4(3H)-pyrimidinone 5'-phosphate deaminase | H+ + H2O + 2,5-diamino-6-ribitylamino-4(3H)-pyrimidinone 5'-phosphate => NH3 + 5-Amino-6--5-phosphoribitylaminouracil | cytosol | 3.5.4.26 | NODE_3_341385_340456 | -
pyrimidine phosphatase | H2O + 5-Amino-6--5-phosphoribitylaminouracil => Phosphate + 4--1-D-Ribitylamino-5-aminouracil | cytosol | 3.1.3.104 | NODE_1_1528515_1527898 | -

Subsystem: flavin biosynthesis II (archaea)